One subsystem of Path2Models BMID000000141251, a genome-scale metabolic model of Acetobacter pasteurianus IFO 3283-03: 32 reactions and 27 genes.
The model assigns no subsystems; reactions are grouped by the KEGG pathway of their KEGG reaction, so a group may be only a fragment of its pathway. Arrows are two-way because the pipeline did not curate directions.

1. ATP:L-aspartate 4-phosphotransferase, EC 2.7.2.4
   ATP + L-aspartate(1-) <=> 4-phosphonato-L-aspartic acid(2-) + ADP  (intracellular)
   Genes: APA03_11270

2. L-Aspartate-4-semialdehyde:NADP+ oxidoreductase (phosphorylating), EC 1.2.1.11
   H(+) + 4-phosphonato-L-aspartic acid(2-) + NADPH <=> L-aspartate 4-semialdehyde + NADP(+) + phosphate  (intracellular)
   Genes: APA03_00300

3. L-Homoserine:NAD+ oxidoreductase, EC 1.1.1.3
   H(+) + NADH(2-) + L-aspartate 4-semialdehyde <=> L-homoserine zwitterion + NAD(+)  (intracellular)
   Genes: APA03_21340

4. L-homoserine:NADP+ oxidoreductase, EC 1.1.1.3
   H(+) + L-aspartate 4-semialdehyde + NADPH <=> L-homoserine zwitterion + NADP(+)  (intracellular)
   Genes: APA03_21340

5. Acetyl-CoA:L-homoserine O-acetyltransferase, EC 2.3.1.31
   CoA + O-acetyl-L-homoserine zwitterion <=> acetyl-CoA(4-) + L-homoserine zwitterion  (intracellular)
   Genes: APA03_06370

6. acetyl-CoA:L-serine O-acetyltransferase, EC 2.3.1.30
   CoA + O-acetyl-L-serine zwitterion <=> acetyl-CoA(4-) + L-serine  (intracellular)
   Genes: APA03_17720

7. S-methyl-5-thio-D-ribulose-1-phosphate hydro-lyase, EC 4.2.1.109
   H2O + 5-(methylsulfanyl)-2,3-dioxopentyl phosphate(2-) <=> S-methyl-5-thio-D-ribulose 1-phosphate(2-)  (intracellular)
   Genes: APA03_07340

8. 5-Methylthio-5-deoxy-D-ribose-1-phosphate ketol-isomerase, EC 5.3.1.23
   S-methyl-5-thio-alpha-D-ribose 1-phosphate(2-) <=> S-methyl-5-thio-D-ribulose 1-phosphate(2-)  (intracellular)
   Genes: APA03_22670

9. S-methyl-5'-thioadenosine:phosphate S-methyl-5-thio-alpha-D-ribosyl-transferase, EC 2.4.2.28
   adenine + S-methyl-5-thio-alpha-D-ribose 1-phosphate(2-) <=> 5'-S-methyl-5'-thioadenosine + phosphate  (intracellular)
   Genes: APA03_08090

10. S-adenosylmethioninamine:putrescine 3-aminopropyltransferase, EC 2.5.1.16
   H(+) + spermidine(3+) + 5'-S-methyl-5'-thioadenosine <=> putrescine + S-adenosylmethioninaminium  (intracellular)
   Genes: APA03_24250

11. S-adenosyl-L-methionine carboxy-lyase [(5-deoxy-5-adenosyl)(3-aminopropyl)methylsulfonium-forming], EC 4.1.1.50
   H(+) + S-adenosyl-L-methionine <=> CO(2) + S-adenosylmethioninaminium  (intracellular)
   Genes: APA03_24260

12. S-adenosylmethioninamine:spermidine 3-aminopropyltransferase, EC 2.5.1.16, 2.5.1.22
   H(+) + 5'-S-methyl-5'-thioadenosine + spermine(4+) <=> spermidine(3+) + S-adenosylmethioninaminium  (intracellular)
   Genes: APA03_24250

13. L-cystathionine L-homocysteine-lyase (deaminating; pyruvate-forming), EC 4.4.1.8
   H2O + L-cystathionine dizwitterion <=> homocysteine zwitterion + NH4(+) + pyruvate  (intracellular)
   Genes: APA03_11930

14. O4-succinyl-L-homoserine:hydrogen sulfide S-(3-amino-3-carboxypropyl)transferase, EC 2.5.1.-, 2.5.1.48, 4.2.99.9
   O-succinyl-L-homoserinate(1-) + hydrogen sulfide <=> homocysteine zwitterion + succinate(2-)  (intracellular)
   Genes: APA03_18390

15. 5-Methyltetrahydrofolate:L-homocysteine S-methyltransferase, EC 2.1.1.13, 2.1.1.14
   L-methionine zwitterion + (6S)-5,6,7,8-tetrahydrofolate <=> homocysteine zwitterion + 5-methyltetrahydrofolate(2-)  (intracellular)
   Genes: APA03_24490 or APA03_42270

16. 5-Methyltetrahydropteroyltri-L-glutamate:L-homocysteine S-methyltransferase, EC 2.1.1.14
   homocysteine zwitterion + 5-methyltetrahydropteroyltri-L-glutamate(4-) <=> tetrahydropteroyltri-L-glutamate(4-) + L-methionine zwitterion  (intracellular)
   Genes: APA03_42270 or APA03_24490

17. ATP:L-methionine S-adenosyltransferase, EC 2.5.1.6
   H2O + ATP + L-methionine zwitterion <=> diphosphate(3-) + S-adenosyl-L-methionine + phosphate  (intracellular)
   Genes: APA03_02930

18. S-Adenosyl-L-methionine:L-homocysteine S-methyltransferase, EC 2.1.1.-, 2.1.1.10
   H(+) + S-adenosyl-L-homocysteine + L-methionine zwitterion <=> homocysteine zwitterion + S-adenosyl-L-methionine  (intracellular)
   Genes: APA03_24490 or APA03_42270

19. S-Adenosyl-L-homocysteine hydrolase, EC 3.3.1.1
   S-adenosyl-L-homocysteine + H2O <=> homocysteine zwitterion + adenosine  (intracellular)
   Genes: APA03_07710

20. Trimethylaminoacetate:L-homosysteine S-methyltransferase, EC 2.1.1.5
   homocysteine zwitterion + betaine <=> N,N-dimethylglycine zwitterion + L-methionine zwitterion  (intracellular)
   Genes: APA03_24490 or APA03_42270

21. L-Cystine L-Cysteine-lyase (deaminating), EC 4.4.1.1, 4.4.1.8
   H2O + L-cystine zwitterion <=> NH4(+) + pyruvate + 3-disulfanyl-L-alanine zwitterion  (intracellular)
   Genes: APA03_11930

22. L-Cysteine hydrogen-sulfide-lyase (deaminating; pyruvate-forming), EC 4.1.99.1, 4.4.1.1, 4.4.1.8
   H2O + L-cysteine zwitterion <=> H(+) + NH4(+) + pyruvate + hydrogen sulfide  (intracellular)
   Genes: APA03_11930

23. O3-acetyl-L-serine:hydrogen-sulfide 2-amino-2-carboxyethyltransferase, EC 2.5.1.47, 2.5.1.49, 2.5.1.65, 4.2.99.8
   acetate + L-cysteine zwitterion <=> O-acetyl-L-serine zwitterion + hydrogen sulfide  (intracellular)
   Genes: APA03_07480 or APA03_22700

24. 3-Mercaptopyruvate:cyanide sulfurtransferase, EC 2.8.1.2
   pyruvate + trioxidosulfanidosulfate(1-) <=> 3-mercaptopyruvate + HSO(3)(-)  (intracellular)
   Genes: APA03_03780 or APA03_11940

25. L-cysteine:2-oxoglutarate aminotransferase, EC 2.6.1.1
   2-oxoglutarate + L-cysteine zwitterion <=> 3-mercaptopyruvate + glutamate(1-)  (intracellular)
   Genes: APA03_19530 or APA03_19540 or APA03_20750

26. L-Cysteine:2-oxoglutarate aminotransferase, EC 2.6.1.1, 2.6.1.3
   2-oxoglutarate + L-cysteine zwitterion <=> 3-mercaptopyruvate + L-glutamate  (intracellular)
   Genes: APA03_19530 or APA03_19540 or APA03_20750

27. L-cysteate:2-oxoglutarate aminotransferase, EC 2.6.1.1
   2-oxoglutarate + L-cysteate(1-) <=> 3-sulfonatopyruvate(2-) + L-glutamate  (intracellular)
   Genes: APA03_19530 or APA03_19540 or APA03_20750

28. 3-sulfino-L-alanine:2-oxoglutarate aminotransferase, EC 2.6.1.-, 2.6.1.1
   2-oxoglutarate + 3-sulfino-L-alanine <=> 3-sulfinyl-pyruvate + L-glutamate  (intracellular)
   Genes: APA03_19530 or APA03_19540 or APA03_20750

29. 2-hydroxy-5-(methylthio)-3-oxopent-1-enyl phosphate phosphohydrolase, EC 3.1.3.77, 3.1.3.87
   H2O + 5-(methylsulfanyl)-2,3-dioxopentyl phosphate(2-) <=> H(+) + 1,2-dihydroxy-3-keto-5-methylthiopentene + phosphate  (intracellular)
   Genes: APA03_07360

30. 1,2-dihydroxy-5-(methylthio)pent-1-en-3-one:oxygen oxidoreductase (formate-forming), EC 1.13.11.54
   H(+) + 4-methylthio-2-oxobutanoate + formate <=> dioxygen + 1,2-dihydroxy-3-keto-5-methylthiopentene  (intracellular)
   Genes: APA03_07350

31. 1,2-dihydroxy-5-(methylthio)pent-1-en-3-one:oxygen oxidoreductase (formate- and CO-forming), EC 1.13.11.53
   H(+) + dioxygen + 1,2-dihydroxy-3-keto-5-methylthiopentene <=> H(+) + 3-(methylthio)propionate + carbon monoxide(1+) + formate  (intracellular)
   Genes: APA03_07350

32. 3-Sulfino-L-alanine 4-carboxy-lyase, EC 4.1.1.12
   H(+) + 3-sulfino-L-alanine <=> L-alanine zwitterion + sulfur dioxide  (intracellular)
   Genes: APA03_04430 or APA03_15490

Subsystem: Cysteine and methionine metabolism